1196177.3 (emmamglass/PATHGENN): Valine, leucine and isoleucine degradation
Organism: Listeria monocytogenes serotype 1/2a str. 95-0093
14 reactions and 11 genes.
The model file names no subsystems; reactions are grouped by the subsystem or pathway that their identifiers have in BiGG, VMH, KEGG or MetaCyc, so a group may be only a fragment of its pathway.
Gene identifiers with a prefix, such as rhj:HZY79_16025, appear to be sequence matches in KEGG and can belong to other species.

reaction | equation | compartment | EC | gene rule | PMID
3-Hydroxy-2-methylpropanoate:NAD+ oxidoreductase | (2R)-3-hydroxy-2-methylpropanoate + NAD ⇌ NADH + H+ + (2S)-2-methyl-3-oxopropanoate | cytosol | 1.1.1.31, 1.1.1.35 | rhj:HZY79_16025 or lmo:lmo1005 or agg:C1N71_08175 | -
Methylmalonate-Semialdehyde Dehydrogenase (Acylating) | (2S)-2-methyl-3-oxopropanoate + NAD + CoA ⇌ NADH + CO2 + Propionyl-CoA | cytosol | 1.2.1.27 | lmn:LM5578_0417 | -
(R)-Methylmalonyl-Coa Coa-Carbonylmutase | L-methylmalonyl-CoA ⇌ Succinyl-CoA | cytosol | 5.4.99.2 | lis:LIL_20263 | -
Valine Transaminase | L-Valine + 2-Oxoglutarate ⇌ L-Glutamate + 3-Methyl-2-oxobutanoate | cytosol | 2.6.1.42, 2.6.1.6 | lmn:LM5578_1060 | -
Isoleucine Transaminase | L-Isoleucine + 2-Oxoglutarate ⇌ L-Glutamate + 3MOP | cytosol | 2.6.1.42 | lmn:LM5578_1060 | -
BRANCHED-CHAINAMINOTRANSFERLEU-RXN | L-Leucine + 2-Oxoglutarate ⇌ 4MOP + L-Glutamate | cytosol | 2.6.1.42, 2.6.1.6, 2.6.1.67 | lmn:LM5578_1060 | -
3-methyl-2-oxobutanoate dehydrogenase, 4-Methyl-2-oxopentanoate transforming | TPP + H+ + 4MOP ⇌ 3-Methyl-1-hydroxybutyl-TPP + CO2 | cytosol | 1.2.4.4 | lmn:LM5578_1513 or lmo:lmo1372 or sta:STHERM_c19760 | -
3-methyl-2-oxobutanoate dehydrogenase, 3-Methyl-2-oxopentanoate transforming | TPP + H+ + 3MOP ⇌ 2-Methyl-1-hydroxybutyl-TPP + CO2 | cytosol | 1.2.4.4 | lmn:LM5578_1513 or lmo:lmo1372 or sta:STHERM_c19760 | -
3-methyl-2-oxobutanoate dehydrogenase | TPP + H+ + 3-Methyl-2-oxobutanoate ⇌ CO2 + 2-Methyl-1-hydroxypropyl-TPP | cytosol | 1.2.4.4 | lmn:LM5578_1513 or lmo:lmo1372 or sta:STHERM_c19760 | -
3-methyl-2-oxobutanoate dehydrogenase, 2-Methyl-1-hydroxypropyl-ThPP transforming | 2-Methyl-1-hydroxypropyl-TPP + Lipoamide ⇌ TPP + S-(2-Methylpropionyl)-dihydrolipoamide | cytosol | 1.2.4.4 | lmn:LM5578_1513 or lmo:lmo1372 or sta:STHERM_c19760 | -
Dihydrolipoyllysine-Residue (2-Methylpropanoyl)Transferase, Isobutyryl-Coa Forming | S-(2-Methylpropionyl)-dihydrolipoamide + CoA ⇌ Isobutyryl-CoA + Dihydrolipoamide | cytosol | 2.3.1.168 | lmn:LM5578_1514 | -
(S)-3-Hydroxyisobutyryl-CoA hydro-lyase | Methacrylyl-CoA + H2O ⇌ (S)-3-Hydroxyisobutyryl-CoA | cytosol | 4.2.1.17 | dex:HWD60_13890 | -
Enoyl-Coa Hydratase, 3-Hydroxyisovaleryl-Coa Forming | Dimethylacryloyl-CoA + H2O ⇌ 3-Hydroxyisovaleryl-CoA | cytosol | 4.2.1.17 | dex:HWD60_13890 | -
Unsaturated Acyl-Coa Hydratase | 2-methyl-3-hydroxy-butyryl-CoA ⇌ Tiglyl-CoA + H2O | cytosol | 4.2.1.17 | dex:HWD60_13890 | -